# 2-Oxocarboxylic acid metabolism - Rickettsia parkeri
KEGG pathway rpp01210
Organism: Rickettsia parkeri (Prokaryotes > Bacteria > Alphaproteobacteria > Rickettsia)
The steps and any description are KEGG's general ones. This genome's genes are matched to them by orthology.
Class: Pathway map

2-Oxocarboxylic acids, also called 2-oxo acids and alpha-keto acids, are the most elementary set of metabolites that includes pyruvate (2-oxopropanoate), 2-oxobutanoate, oxaloacetate (2-oxosuccinate) and 2-oxoglutarate. This diagram illustrates the architecture of chain extension and modification reaction modules for 2-oxocarboxylic acids. The chain extension module RM001 is a tricarboxylic pathway where acetyl-CoA derived carbon is used to extend the chain length by one. The chain modification modules RM002 (including RM032) and RM033, together with a reductive amination step (RC00006 or RC00036), generate basic and branched-chain amino acids, respectively. The modification module RM030 is used in the biosynthesis of glucosinolates, a class of plant secondary metabolites, for conversion to oxime followed by addition of thio-glucose moiety. Furthermore, the chain extension from 2-oxoadipate to 2-oxosuberate is followed by coenzyme B biosynthesis in methonogenic archaea.

Citrate cycle, first carbon oxidation, oxaloacetate => 2-oxoglutarate (module M00010, complete in this genome)
Step 1: Oxaloacetate + Acetyl-CoA => Citrate. Citrate + CoA <=> Acetyl-CoA + H2O + Oxaloacetate (R00351, EC 2.3.3.1). Catalysed by citrate synthase: gltA (MC1_07210).
Step 2: Citrate => Isocitrate. Citrate <=> cis-Aconitate + H2O (R01325, EC 4.2.1.3). Catalysed by aconitate hydratase A / 2-methylisocitrate dehydratase: MC1_06800. Then: Isocitrate <=> cis-Aconitate + H2O (R01900, EC 4.2.1.3). Catalysed by aconitate hydratase A / 2-methylisocitrate dehydratase: MC1_06800. Alternatively: Citrate <=> Isocitrate (R01324, EC 4.2.1.3). Catalysed by aconitate hydratase A / 2-methylisocitrate dehydratase: MC1_06800.
Step 3: Isocitrate => 2-Oxoglutarate. Isocitrate + NADP+ <=> Oxalosuccinate + NADPH + H+ (R01899, EC 1.1.1.42). Catalysed by isocitrate dehydrogenase: MC1_01970. Then: Oxalosuccinate <=> 2-Oxoglutarate + CO2 (R00268, EC 1.1.1.42). Catalysed by isocitrate dehydrogenase: MC1_01970. Alternatively: Isocitrate + NADP+ <=> 2-Oxoglutarate + CO2 + NADPH + H+ (R00267, EC 1.1.1.42). Catalysed by isocitrate dehydrogenase: MC1_01970.

Further reactions
  3-Methyl-2-oxobutanoic acid <=> L-Valine. L-Valine + 2-Oxoglutarate <=> 3-Methyl-2-oxobutanoic acid + L-Glutamate (R01214, EC 2.6.1.42). Catalysed by branched-chain amino acid aminotransferase: MC1_03355.
  (S)-3-Methyl-2-oxopentanoic acid <=> L-Isoleucine. L-Isoleucine + 2-Oxoglutarate <=> (S)-3-Methyl-2-oxopentanoic acid + L-Glutamate (R02199, EC 2.6.1.42). Catalysed by branched-chain amino acid aminotransferase: MC1_03355.
  N-Acetyl-L-glutamate => N-Acetyl-L-glutamate 5-phosphate. ATP + N-Acetyl-L-glutamate <=> ADP + N-Acetyl-L-glutamate 5-phosphate (R02649, EC 2.7.2.8). Catalysed by acetylglutamate kinase: MC1_00785.
  L-Aspartate => 4-Phospho-L-aspartate. ATP + L-Aspartate <=> ADP + 4-Phospho-L-aspartate (R00480, EC 2.7.2.4). Catalysed by aspartate kinase: MC1_06470.
  4-Phospho-L-aspartate => L-Aspartate 4-semialdehyde. L-Aspartate 4-semialdehyde + Orthophosphate + NADP+ <=> 4-Phospho-L-aspartate + NADPH + H+ (R02291, EC 1.2.1.11). Catalysed by aspartate-semialdehyde dehydrogenase: MC1_02405.
  Links 2-Oxoglutarate + L-Phenylalanine and L-Glutamate + Phenylpyruvate. L-Phenylalanine + 2-Oxoglutarate <=> Phenylpyruvate + L-Glutamate (R00694, EC 2.6.1.1). Catalysed by aspartate aminotransferase: MC1_00690.
  Links 2-Oxoglutarate + L-Tyrosine and L-Glutamate + 3-(4-Hydroxyphenyl)pyruvate. L-Tyrosine + 2-Oxoglutarate <=> 3-(4-Hydroxyphenyl)pyruvate + L-Glutamate (R00734, EC 2.6.1.1). Catalysed by aspartate aminotransferase: MC1_00690.
  2-Oxoglutarate => Succinyl-CoA. 2-Oxoglutarate + CoA + NAD+ <=> Succinyl-CoA + CO2 + NADH + H+ (R08549, EC 1.2.1.105). Catalysed by 2-oxoglutarate dehydrogenase E1 component: sucA (MC1_01290); dihydrolipoyl dehydrogenase: MC1_04350, MC1_06830; 2-oxoglutarate dehydrogenase E2 component (dihydrolipoamide succinyltransferase): MC1_01285.
  2-Oxoadipate => Glutaryl-CoA. 2-Oxoadipate + CoA + NAD+ <=> Glutaryl-CoA + CO2 + NADH + H+ (R01933, EC 1.2.1.-). Catalysed by dihydrolipoyl dehydrogenase: MC1_04350, MC1_06830; 2-oxoglutarate dehydrogenase E2 component (dihydrolipoamide succinyltransferase): MC1_01285.
  Pyruvate => Acetyl-CoA. Pyruvate + CoA + NAD+ <=> Acetyl-CoA + CO2 + NADH + H+ (R00209, EC 1.2.1.104). Catalysed by pyruvate dehydrogenase E1 component subunit alpha: MC1_01935; pyruvate dehydrogenase E1 component subunit beta: MC1_01940; dihydrolipoyl dehydrogenase: MC1_04350, MC1_06830; pyruvate dehydrogenase E2 component (dihydrolipoyllysine-residue acetyltransferase): MC1_03885.
  3-Methyl-2-oxobutanoic acid => 2-Methylpropanoyl-CoA. 3-Methyl-2-oxobutanoic acid + CoA + NAD+ <=> 2-Methylpropanoyl-CoA + CO2 + NADH + H+ (R01210, EC 1.2.1.25). Catalysed by dihydrolipoyl dehydrogenase: MC1_04350, MC1_06830.
  2-Oxobutanoate <=> (S)-2-Aminobutanoate. (S)-2-Aminobutanoate + 2-Oxoglutarate <=> 2-Oxobutanoate + L-Glutamate (R10991, EC 2.6.1.42). Catalysed by branched-chain amino acid aminotransferase: MC1_03355.
  (S)-3-Methyl-2-oxopentanoic acid => (S)-2-Methylbutanoyl-CoA. (S)-3-Methyl-2-oxopentanoic acid + CoA + NAD+ <=> (S)-2-Methylbutanoyl-CoA + CO2 + NADH + H+ (R03171, EC 1.2.1.25). Catalysed by dihydrolipoyl dehydrogenase: MC1_04350, MC1_06830.
  Oxaloacetate <=> L-Aspartate. L-Aspartate + 2-Oxoglutarate <=> Oxaloacetate + L-Glutamate (R00355, EC 2.6.1.1). Catalysed by aspartate aminotransferase: MC1_00690.
  4-Methyl-2-oxopentanoate <=> L-Leucine. L-Leucine + 2-Oxoglutarate <=> 4-Methyl-2-oxopentanoate + L-Glutamate (R01090, EC 2.6.1.42). Catalysed by branched-chain amino acid aminotransferase: MC1_03355.
  4-Methyl-2-oxopentanoate => 3-Methylbutanoyl-CoA. 4-Methyl-2-oxopentanoate + CoA + NAD+ <=> 3-Methylbutanoyl-CoA + CO2 + NADH + H+ (R01651, EC 1.2.1.25). Catalysed by dihydrolipoyl dehydrogenase: MC1_04350, MC1_06830.
  Links 2-Oxo-5-methylthiopentanoic acid and Homomethionine. 2-Oxo-5-methylthiopentanoic acid + L-Amino acid <=> Homomethionine + 2-Oxo acid (R08622, EC 2.6.1.-). Catalysed by branched-chain amino acid aminotransferase: MC1_03355.
  Links 2-Oxo-6-methylthiohexanoic acid and Dihomomethionine. 2-Oxo-6-methylthiohexanoic acid + L-Amino acid <=> Dihomomethionine + 2-Oxo acid (R08626, EC 2.6.1.-). Catalysed by branched-chain amino acid aminotransferase: MC1_03355.

Modules complete in this genome
  Citrate cycle, first carbon oxidation, oxaloacetate => 2-oxoglutarate (M00010)
  Citrate cycle, second carbon oxidation, 2-oxoglutarate => oxaloacetate (M00011)
  Pyruvate oxidation, pyruvate => acetyl-CoA (M00307)

Related pathways
  Citrate cycle (TCA cycle); Arginine biosynthesis; Alanine, aspartate and glutamate metabolism; Glycine, serine and threonine metabolism; Cysteine and methionine metabolism; Valine, leucine and isoleucine biosynthesis; Lysine biosynthesis; Lysine degradation; Pyruvate metabolism; Propanoate metabolism; Methane metabolism
